Lysine metabolism in Stenotrophomonas maltophilia K279a
Subsystem of AGORA2 Stenotrophomonas maltophilia K279a, a genome-scale metabolic model of Stenotrophomonas maltophilia K279a, version 2.01. It holds 16 reactions and 19 genes.

- N2-Acetyl-L-aminoadipyl-delta-phosphate + NADPH => N2-Acetyl-L-aminoadipate semialdehyde + NADP+ + phosphate in the cytosol. Lysine biosynthesis AAA pathway 2/AcetylCoA to Lysine, encoded by WP_012480893.1 or SMLT_RS16310. MetaNetX MNXR22677.
- H2O + Lysopine + NADP+ <=> H+ + L-lysine + NADPH + Pyruvate in the cytosol. N2-(D-1-carboxylethyl)-L-lysine:NADP+ oxidoreductase (L-lysine-forming), encoded by SMLT_RS05260 or WP_012479334.1.
- L-lysine <=> (3S)-3,6-Diaminohexanoate in the cytosol. Lysine 2,3-aminomutase (EC 5.4.3.2), encoded by SMLT_RS15785. MetaNetX MNXR3345.
- H+ + L-lysine => 1,5-Diaminopentane + CO2 in the cytosol. lysine decarboxylase (EC 4.1.1.18), encoded by WP_005411370.1 or SMLT_RS13995. MetaNetX MNXR3346.
- L-lysine <=> D-lysine in the cytosol. Lysine racemase, encoded by SMLT_RS16940.
- D-lysine <=> 2,5-Diaminohexanoate in the cytosol. D-2,6-Diaminohexanoic acid 5,6-aminomutase, encoded by WP_012481173.1.
- L-Aspartate 4-semialdehyde + Pyruvate <=> 4-hydroxy-tetrahydrodipicolinate + H2O + H+ in the cytosol. 4-hydroxy-tetrahydrodipicolinate synthase, encoded by 522373.3.1694.peg.
- 4-hydroxy-tetrahydrodipicolinate + H+ + NADH <=> H2O + NAD+ + 2,3,4,5-Tetrahydrodipicolinate in the cytosol. 4-hydroxy-tetrahydrodipicolinate reductase, encoded by 522373.3.2110.peg.
- H2O + Succinyl-CoA + 2,3,4,5-Tetrahydrodipicolinate => CoA + N-Succinyl-2-L-amino-6-oxoheptanedioate in the cytosol. tetrahydrodipicolinate succinylase (EC 2.3.1.117), encoded by 522373.3.1452.peg. MetaNetX MNXR5036.
- 2-Oxoglutarate + N-Succinyl-LL-2,6-diaminoheptanedioate <=> L-glutamate + N-Succinyl-2-L-amino-6-oxoheptanedioate in the cytosol. succinyldiaminopimelate transaminase (EC 2.6.1.17), encoded by 522373.3.3651_8.peg. MetaNetX MNXR32377.
- H2O + N6-Acetyl-LL-2,6-diaminoheptanedioate <=> LL-2,6-Diaminoheptanedioate + Acetate in the cytosol. N-acetyl-L,L-diaminopimelate deacetylase (EC 3.5.1.47), encoded by 522373.3.3850_17.peg. MetaNetX MNXR6536.
- LL-2,6-Diaminoheptanedioate <=> meso-2,6-Diaminoheptanedioate in the cytosol. diaminopimelate epimerase (EC 5.1.1.7), encoded by WP_012481302.1 or SMLT_RS19405. MetaNetX MNXR1432.
- meso-2,6-Diaminoheptanedioate + H+ => CO2 + L-lysine in the cytosol. diaminopimelate decarboxylase (EC 4.1.1.20), encoded by 522373.3.1965_22.peg. MetaNetX MNXR1430.
- S-Adenosyl-L-methionine + Peptidyl-L-lysine => Protein N6-Methyl-L-Lysine + S-Adenosyl-L-homocysteine in the cytosol. HMR 6975 (EC 2.1.1.43), encoded by SMLT_RS15770. Rhea 51739; KEGG R03875.
- Protein N6-Methyl-L-Lysine + S-Adenosyl-L-methionine => Protein N6,N6-dimethyl-L-lysine + S-Adenosyl-L-homocysteine in the cytosol. S-Adenosyl-L-Methionine:Cytochrome-C-L-Lysine N6-Methyltransferase (EC 2.1.1.43), encoded by SMLT_RS15770. Rhea 54199; KEGG R04866.
- H2O + N-Succinyl-LL-2,6-diaminoheptanedioate => LL-2,6-Diaminoheptanedioate + Succinate in the cytosol. succinyl-diaminopimelate desuccinylase (EC 3.5.1.18), encoded by 522373.3.1455.peg. MetaNetX MNXR4792.

Genes: 522373.3.2110.peg, 522373.3.1694.peg, WP_012480893.1, SMLT_RS16310, SMLT_RS05260, WP_012479334.1, WP_012481173.1, 522373.3.3850_17.peg, 522373.3.1965_22.peg, WP_012481302.1, SMLT_RS19405, SMLT_RS15770, SMLT_RS15785, WP_005411370.1, SMLT_RS13995, SMLT_RS16940, 522373.3.1455.peg, 522373.3.3651_8.peg, 522373.3.1452.peg